Nicotinate and nicotinamide metabolism in Borrelia garinii BgVir
Subsystem of Path2Models BMID000000142324, a genome-scale metabolic model of Borrelia garinii BgVir. It holds 7 reactions and 4 genes.
The model assigns no subsystems; reactions are grouped by the KEGG pathway of their KEGG reaction, so a group may be only a fragment of its pathway. Arrows are two-way because the pipeline did not curate directions.

1. Nicotinate D-ribonucleotide:diphosphate phosphoribosyltransferase, EC 2.4.2.11
   H(+) + nicotinate + 5-phosphoribosyl diphosphate <-> diphosphate(3-) + nicotinate beta-D-ribonucleotide  (intracellular)
   Genes: KK9_RS03175
   KEGG R01724

2. ATP:nicotinamide-nucleotide adenylyltransferase, EC 2.7.7.1, 2.7.7.18
   H(+) + nicotinate beta-D-ribonucleotide + ATP <-> diphosphate(3-) + deamido-NAD(2-)  (intracellular)
   Genes: nadD
   KEGG R03005

3. Deamido-NAD+:L-glutamine amido-ligase (AMP-forming), EC 6.3.1.5, 6.3.5.1
   H2O + ATP + deamido-NAD(2-) + L-glutamine zwitterion <-> H(+) + diphosphate(3-) + AMP + NAD(+) + L-glutamate  (intracellular)
   Genes: nadE
   KEGG R00257

4. ATP:nicotinamide-nucleotide adenylyltransferase, EC 2.7.7.1, 2.7.7.18
   H(+) + ATP + beta-nicotinamide D-ribonucleotide <-> diphosphate(3-) + NAD(+)  (intracellular)
   Genes: nadD
   KEGG R00137

5. ATP:NAD+ 2'-phosphotransferase, EC 2.7.1.23
   H(+) + NADP(+) + ADP <-> ATP + NAD(+)  (intracellular)
   Genes: KK9_RS01515
   KEGG R00104

6. deamido-NAD+:ammonia ligase (AMP-forming), EC 6.3.1.5, 6.3.5.1
   H(+) + diphosphate(3-) + AMP + NAD(+) <-> NH4(+) + ATP + deamido-NAD(2-)  (intracellular)
   Genes: nadE
   KEGG R00189

7. NADPH:NAD+ oxidoreductase, EC 1.6.1.1, 1.6.1.2
   NADPH + NAD(+) <-> NADH(2-) + NADP(+)  (intracellular)
   Genes: KK9_RS01515
   KEGG R00112

Genes: nadD, nadE, KK9_RS03175, KK9_RS01515